Transport, extracellular in Streptococcus agalactiae FSL S3 586 (part 1 of 3)
Subsystem of AGORA2 Streptococcus agalactiae FSL S3 586, a genome-scale metabolic model of Streptococcus agalactiae FSL S3 586, version 2.01. It holds 469 reactions and 134 genes.

1. Transport of D-Glucuronate (in),1-hydroxy S-ibuprofen-glucuronide (1HIBUPGLU_St)
   1-hydroxy S-ibuprofen-glucuronide [extracellular space] -> 1-hydroxy S-ibuprofen-glucuronide [cytosol]
   Genes: 1154776.3.1231_58.peg

2. beta-glucuronidase reaction product export,1-hydroxy S-ibuprofen (1HIBUP_Ste)
   1-hydroxy S-ibuprofen [cytosol] -> 1-hydroxy S-ibuprofen [extracellular space]

3. transport of D-Glucuronate 1-OH-midazolam-glucuronide (1HMDGLUCt)
   1-OH-midazolam-glucuronide [extracellular space] -> 1-OH-midazolam-glucuronide [cytosol]
   Genes: 1154776.3.1231_58.peg

4. beta-glucuronidase reaction product export 1-OH-midazolam (1OHMDZte)
   1-OH-midazolam [cytosol] -> 1-OH-midazolam [extracellular space]

5. transport of D-Glucuronate 2-hydroxy-atorvastatin-acyl-glucuronide (2HATVACIDGLUCt)
   2-hydroxy-atorvastatin-acyl-glucuronide [extracellular space] -> 2-hydroxy-atorvastatin-acyl-glucuronide [cytosol]
   Genes: 1154776.3.1231_58.peg

6. beta-glucuronidase reaction product export 2-hydroxy-atorvastatin-acid / ortho-hydroxy-atorvastatin acid (2HATVACIDte)
   2-hydroxy-atorvastatin-acid / ortho-hydroxy-atorvastatin acid [cytosol] -> 2-hydroxy-atorvastatin-acid / ortho-hydroxy-atorvastatin acid [extracellular space]

7. transport of D-Glucuronate 2-hydroxy-atorvastatin-lactone-glucuronide (2HATVLACGLUCt)
   2-hydroxy-atorvastatin-lactone-glucuronide [extracellular space] -> 2-hydroxy-atorvastatin-lactone-glucuronide [cytosol]
   Genes: 1154776.3.1231_58.peg

8. beta-glucuronidase reaction product export 2-hydroxy-atorvastatin-lactone / ortho-hydroxy-atorvastatin lactone (2HATVLACte)
   2-hydroxy-atorvastatin-lactone / ortho-hydroxy-atorvastatin lactone [cytosol] -> 2-hydroxy-atorvastatin-lactone / ortho-hydroxy-atorvastatin lactone [extracellular space]

9. Transport of D-Glucuronate (in),2-hydroxy S-ibuprofen-glucuronide (2HIBUPGLU_St)
   2-hydroxy S-ibuprofen-glucuronide [extracellular space] -> 2-hydroxy S-ibuprofen-glucuronide [cytosol]
   Genes: 1154776.3.1231_58.peg

10. beta-glucuronidase reaction product export,2-hydroxy-S-ibuprofen (2HIBUP_Ste)
   2-hydroxy-S-ibuprofen [cytosol] -> 2-hydroxy-S-ibuprofen [extracellular space]

11. transport of D-Glucuronate 2-Hydroxy Carbamazepine Glucuronide (2OH_CBZ_GLCt)
   2-Hydroxy Carbamazepine Glucuronide [extracellular space] -> 2-Hydroxy Carbamazepine Glucuronide [cytosol]
   Genes: 1154776.3.1231_58.peg

12. beta-glucuronidase reaction product export 2-Hydroxycarbamazepine (2OH_CBZte)
   2-Hydroxycarbamazepine [cytosol] -> 2-Hydroxycarbamazepine [extracellular space]

13. transport of D-Glucuronate 2-Hydroxymetronidazole Glucuronide (2OH_MTZ_GLCt)
   2-Hydroxymetronidazole Glucuronide [extracellular space] -> 2-Hydroxymetronidazole Glucuronide [cytosol]
   Genes: 1154776.3.1231_58.peg

14. beta-glucuronidase reaction product export 2-Hydroxymetronidazole (2OH_MTZte)
   2-Hydroxymetronidazole [cytosol] -> 2-Hydroxymetronidazole [extracellular space]

15. Transport of D-Glucuronate (in),3-hydroxy S-ibuprofen-glucuronide (3HIBUPGLU_St)
   3-hydroxy S-ibuprofen-glucuronide [extracellular space] -> 3-hydroxy S-ibuprofen-glucuronide [cytosol]
   Genes: 1154776.3.1231_58.peg

16. beta-glucuronidase reaction product export,3-hydroxy S-ibuprofen (3HIBUP_Ste)
   3-hydroxy S-ibuprofen [cytosol] -> 3-hydroxy S-ibuprofen [extracellular space]

17. beta-glucuronidase reaction product export 3-methoxy-acetaminophen (3MEACMPte)
   3-methoxy-acetaminophen [cytosol] -> 3-methoxy-acetaminophen [extracellular space]

18. transport of D-Glucuronate 3-Hydroxy Carbamazepine Glucuronide (3OH_CBZ_GLCt)
   3-Hydroxy Carbamazepine Glucuronide [extracellular space] -> 3-Hydroxy Carbamazepine Glucuronide [cytosol]
   Genes: 1154776.3.1231_58.peg

19. beta-glucuronidase reaction product export 3-Hydroxycarbamazepine (3OH_CBZte)
   3-Hydroxycarbamazepine [cytosol] -> 3-Hydroxycarbamazepine [extracellular space]

20. transport of D-Glucuronate 3-Hydroxydesloratadine Glucuronide (3OH_DLOR_GLCt)
   3-Hydroxydesloratadine Glucuronide [extracellular space] -> 3-Hydroxydesloratadine Glucuronide [cytosol]
   Genes: 1154776.3.1231_58.peg

21. beta-glucuronidase reaction product export 3-Hydroxydesloratadine (3OH_DLORte)
   3-Hydroxydesloratadine [cytosol] -> 3-Hydroxydesloratadine [extracellular space]

22. transport of D-Glucuronate 3-Hydroxy N-Desethylamiodarone Glucuronide (3-Hydroxy_MDEA_Glc) (M15) (3OH_MDEA_GLCt)
   3-Hydroxy N-Desethylamiodarone Glucuronide (3-Hydroxy_MDEA_Glc) (M15) [extracellular space] -> 3-Hydroxy N-Desethylamiodarone Glucuronide (3-Hydroxy_MDEA_Glc) (M15) [cytosol]
   Genes: 1154776.3.1231_58.peg

23. beta-glucuronidase reaction product export 3-Hydroxy N-Desethylamiodarone (3-Hydroxy_MDEA) (M8) (3OH_MDEAte)
   3-Hydroxy N-Desethylamiodarone (3-Hydroxy_MDEA) (M8) [cytosol] -> 3-Hydroxy N-Desethylamiodarone (3-Hydroxy_MDEA) (M8) [extracellular space]

24. transport of D-Glucuronate 3-Hydroxymorphinan O-Glucuronide (3OH_MXN_GLCt)
   3-Hydroxymorphinan O-Glucuronide [extracellular space] -> 3-Hydroxymorphinan O-Glucuronide [cytosol]
   Genes: 1154776.3.1231_58.peg

25. beta-glucuronidase reaction product export 3-Hydroxymorphinan (3OH_MXNte)
   3-Hydroxymorphinan [cytosol] -> 3-Hydroxymorphinan [extracellular space]

26. transport of D-Glucuronate 4-Dehydroxytempol 1-O-Glucuronide (4DH_TPNO_1GLCt)
   4-Dehydroxytempol 1-O-Glucuronide [extracellular space] -> 4-Dehydroxytempol 1-O-Glucuronide [cytosol]
   Genes: 1154776.3.1231_58.peg

27. beta-glucuronidase reaction product export 4-Dehydroxytempol (4DH_TPNOte)
   4-Dehydroxytempol [cytosol] -> 4-Dehydroxytempol [extracellular space]

28. transport of D-Glucuronate 4-OH-midazolam-glucuronide (4HMDGLUCt)
   4-OH-midazolam-glucuronide [extracellular space] -> 4-OH-midazolam-glucuronide [cytosol]
   Genes: 1154776.3.1231_58.peg

29. beta-glucuronidase reaction product export 4-OH-midazolam (4OHMDZte)
   4-OH-midazolam [cytosol] -> 4-OH-midazolam [extracellular space]

30. transport of D-Glucuronate 4-Hydroxydiclofenac Glucuronide (4OH_DCF_GLCt)
   4-Hydroxydiclofenac Glucuronide [extracellular space] -> 4-Hydroxydiclofenac Glucuronide [cytosol]
   Genes: 1154776.3.1231_58.peg

31. beta-glucuronidase reaction product export 4-Hydroxydiclofenac (4OH_DCFte)
   4-Hydroxydiclofenac [cytosol] -> 4-Hydroxydiclofenac [extracellular space]

32. transport of D-Glucuronate 4-Hydroxybenzyl Ketoprofen Glucuronide (4OH_KP_GLCt)
   4-Hydroxybenzyl Ketoprofen Glucuronide [extracellular space] -> 4-Hydroxybenzyl Ketoprofen Glucuronide [cytosol]
   Genes: 1154776.3.1231_58.peg

33. beta-glucuronidase reaction product export 4-Hydroxybenzyl Ketoprofen (4OH_KPte)
   4-Hydroxybenzyl Ketoprofen [cytosol] -> 4-Hydroxybenzyl Ketoprofen [extracellular space]

34. transport of D-Glucuronate 4-Hydroxy Levamisole Glucuronide (4OH_LEVOLE_GLCt)
   4-Hydroxy Levamisole Glucuronide [extracellular space] -> 4-Hydroxy Levamisole Glucuronide [cytosol]
   Genes: 1154776.3.1231_58.peg

35. beta-glucuronidase reaction product export 4-Hydroxy Levamisole (M1) (4OH_LEVOLEte)
   4-Hydroxy Levamisole (M1) [cytosol] -> 4-Hydroxy Levamisole (M1) [extracellular space]

36. transport of D-Glucuronate 4-Hydroxymethamphetamine Glucuronide (4OH_METH_GLCt)
   4-Hydroxymethamphetamine Glucuronide [extracellular space] -> 4-Hydroxymethamphetamine Glucuronide [cytosol]
   Genes: 1154776.3.1231_58.peg

37. beta-glucuronidase reaction product export 4-Hydroxymethamphetamine (4OH_METHte)
   4-Hydroxymethamphetamine [cytosol] -> 4-Hydroxymethamphetamine [extracellular space]

38. transport of D-Glucuronate 4-Hydroxypropranolol Glucuronide (4OH_PROPL_GLCt)
   4-Hydroxypropranolol Glucuronide [extracellular space] -> 4-Hydroxypropranolol Glucuronide [cytosol]
   Genes: 1154776.3.1231_58.peg

39. beta-glucuronidase reaction product export 4-Hydroxypropanolol (4OH_PROPLte)
   4-Hydroxypropanolol [cytosol] -> 4-Hydroxypropanolol [extracellular space]

40. transport of D-Glucuronate 4-Hydroxy Triazolam Glucuronide (4OH_TRZ_GLCt)
   4-Hydroxy Triazolam Glucuronide [extracellular space] -> 4-Hydroxy Triazolam Glucuronide [cytosol]
   Genes: 1154776.3.1231_58.peg

41. beta-glucuronidase reaction product export 4-Hydroxytriazolam (4OH_TRZte)
   4-Hydroxytriazolam [cytosol] -> 4-Hydroxytriazolam [extracellular space]

42. transport of D-Glucuronate 4-Hydroxyvoriconazole Glucuronide (4OH_VCZ_GLCt)
   4-Hydroxyvoriconazole Glucuronide [extracellular space] -> 4-Hydroxyvoriconazole Glucuronide [cytosol]
   Genes: 1154776.3.1231_58.peg

43. beta-glucuronidase reaction product export 4-Hydroxyvoriconazole (4OH_VCZte)
   4-Hydroxyvoriconazole [cytosol] -> 4-Hydroxyvoriconazole [extracellular space]

44. transport of D-Glucuronate 5-hydroxy-fluvastatin-glucuronide (5OHFVSGLUt)
   5-hydroxy-fluvastatin-glucuronide [extracellular space] -> 5-hydroxy-fluvastatin-glucuronide [cytosol]
   Genes: 1154776.3.1231_58.peg

45. beta-glucuronidase reaction product export 5-hydroxy-fluvastatin (5OHFVSte)
   5-hydroxy-fluvastatin [cytosol] -> 5-hydroxy-fluvastatin [extracellular space]

46. transport of D-Glucuronate 5-Hydroxy-Sulfapyridine-O-Glucuronide (5OH_SULFP_GLCt)
   5-Hydroxy-Sulfapyridine-O-Glucuronide [extracellular space] -> 5-Hydroxy-Sulfapyridine-O-Glucuronide [cytosol]
   Genes: 1154776.3.1231_58.peg

47. beta-glucuronidase reaction product export 5-Hydroxy-Sulfapyridine (5OH_SULFPte)
   5-Hydroxy-Sulfapyridine [cytosol] -> 5-Hydroxy-Sulfapyridine [extracellular space]

48. transport of D-Glucuronate 6-beta-OH-gliclazide-glucuronide (6BHGLZGLCt)
   6-beta-OH-gliclazide-glucuronide [extracellular space] -> 6-beta-OH-gliclazide-glucuronide [cytosol]
   Genes: 1154776.3.1231_58.peg

49. beta-glucuronidase reaction product export 6-beta-OH-gliclazide (6BHGLZte)
   6-beta-OH-gliclazide [cytosol] -> 6-beta-OH-gliclazide [extracellular space]

50. transport of D-Glucuronate 6-hydroxy-fluvastatin-glucuronide (6OHFVSGLUt)
   6-hydroxy-fluvastatin-glucuronide [extracellular space] -> 6-hydroxy-fluvastatin-glucuronide [cytosol]
   Genes: 1154776.3.1231_58.peg

51. beta-glucuronidase reaction product export 6-hydroxy-fluvastatin (6OHFVSte)
   6-hydroxy-fluvastatin [cytosol] -> 6-hydroxy-fluvastatin [extracellular space]

52. Transport of D-Glucuronate (in),7-beta-OH-gliclazide-glucuronide (7BHGLZGLCt)
   7-beta-OH-gliclazide-glucuronide [extracellular space] -> 7-beta-OH-gliclazide-glucuronide [cytosol]
   Genes: 1154776.3.1231_58.peg

53. beta-glucuronidase reaction product export,7-beta-OH-gliclazide (7BHGLZte)
   7-beta-OH-gliclazide [cytosol] -> 7-beta-OH-gliclazide [extracellular space]

54. transport of D-Glucuronate 7-hydroxy-Efavirenz Glucuronide (7OH_EFV_GLCt)
   7-hydroxy-Efavirenz Glucuronide [extracellular space] -> 7-hydroxy-Efavirenz Glucuronide [cytosol]
   Genes: 1154776.3.1231_58.peg

55. beta-glucuronidase reaction product export 7-hydroxy-Efavirenz (7OH_EFVte)
   7-hydroxy-Efavirenz [cytosol] -> 7-hydroxy-Efavirenz [extracellular space]

56. transport of D-Glucuronate 8 14-Dihydroxyefavirenz Glucuronide (814DIOH_EFV_GLCt)
   8,14-Dihydroxyefavirenz Glucuronide [extracellular space] -> 8,14-Dihydroxyefavirenz Glucuronide [cytosol]
   Genes: 1154776.3.1231_58.peg

57. beta-glucuronidase reaction product export 8 14-Dihydroxyefavirenz (814DIOH_EFVte)
   8,14-Dihydroxyefavirenz [cytosol] -> 8,14-Dihydroxyefavirenz [extracellular space]

58. transport of D-Glucuronate 8-hydroxy-Efavirenz Glucuronide (8OH_EFV_GLCt)
   8-hydroxy-Efavirenz Glucuronide [extracellular space] -> 8-hydroxy-Efavirenz Glucuronide [cytosol]
   Genes: 1154776.3.1231_58.peg

59. beta-glucuronidase reaction product export 8-hydroxy-Efavirenz (8OH_EFVte)
   8-hydroxy-Efavirenz [cytosol] -> 8-hydroxy-Efavirenz [extracellular space]

60. Acetaldehyde Reversible Transport (ACALDt)
   Acetaldehyde [extracellular space] <-> Acetaldehyde [cytosol]
   MetaNetX MNXR95212

61. N-acetylglucosamine transport via proton symport irreversible (ACGAMt2)
   N-acetyl-D-glucosamine [extracellular space] + H+ [extracellular space] -> N-acetyl-D-glucosamine [cytosol] + H+ [cytosol]

62. N-Acetyl-D-glucosamine transport via PEP:Pyr PTS (ACGApts), EC 2.7.1.69
   N-acetyl-D-glucosamine [extracellular space] + Phosphoenolpyruvate [cytosol] -> N-acetyl-D-glucosamine 6-phosphate(2-) [cytosol] + Pyruvate [cytosol]
   Genes: unknown genes and SAG0014_RS22770
   MetaNetX MNXR81468

63. transport of D-Glucuronate Acetaminophen glucuronide (ACMPGLUt)
   Acetaminophen glucuronide [extracellular space] -> Acetaminophen glucuronide [cytosol]
   Genes: 1154776.3.1231_58.peg

64. transport of D-Glucuronate Acetaminophen Glucuronide (ACMP_GLCt)
   Acetaminophen Glucuronide [extracellular space] -> Acetaminophen Glucuronide [cytosol]
   Genes: 1154776.3.1231_58.peg

65. beta-glucuronidase reaction product export Acetaminophen (ACMPte)
   acetaminophen/ paracetamol [cytosol] -> acetaminophen/ paracetamol [extracellular space]

66. N-acetylneuraminic acid uptake via ABC transporter (ACNAMabc)
   N-acetylneuraminate [extracellular space] + ATP [cytosol] + H2O [cytosol] -> N-acetylneuraminate [cytosol] + ADP [cytosol] + H+ [cytosol] + phosphate [cytosol]

67. R acetoin diffusion (ACTNdiff)
   (R)-Acetoin [extracellular space] <-> (R)-Acetoin [cytosol]

68. transport of D-Glucuronate Acetyl 4-Aminobenzoylglycine Glucuronide (AC_AMN_B_GLY_GLCt)
   Acetyl 4-Aminobenzoylglycine Glucuronide [extracellular space] -> Acetyl 4-Aminobenzoylglycine Glucuronide [cytosol]
   Genes: 1154776.3.1231_58.peg

69. beta-glucuronidase reaction product export Acetyl 4-Aminobenzoylglycine (AC_AMN_B_GLYte)
   Acetyl 4-Aminobenzoylglycine [cytosol] -> Acetyl 4-Aminobenzoylglycine [extracellular space]

70. acetate transporter (ACtr)
   Acetate [extracellular space] <-> Acetate [cytosol]

71. Adenosylcobalamin transport via ABC system (ADOCBLabc)
   Adenosylcobalamin [extracellular space] + ATP [cytosol] + H2O [cytosol] -> Adenosylcobalamin [cytosol] + ADP [cytosol] + H+ [cytosol] + phosphate [cytosol]
   Genes: 1154776.3.715_58.peg
   MetaNetX MNXR79875

72. L-alanyl-L-aspartate transport via ABC system (ALAASPabc)
   L-alanyl-L-aspartate [extracellular space] + ATP [cytosol] + H2O [cytosol] -> ADP [cytosol] + L-alanyl-L-aspartate [cytosol] + H+ [cytosol] + phosphate [cytosol]
   Genes: SAG0014_RS22795 or (SAG0014_RS19415 or SAG0014_RS22805) or (SAG0014_RS19420 or SAG0014_RS22800) or (SAG0014_RS22815 or SAG0014_RS21765)
   MetaNetX MNXR66728

73. L-alanyl-L-glutamine transport via ABC system (ALAGLNabc)
   L-alanyl-L-glutamine [extracellular space] + ATP [cytosol] + H2O [cytosol] -> ADP [cytosol] + L-alanyl-L-glutamine [cytosol] + H+ [cytosol] + phosphate [cytosol]
   Genes: SAG0014_RS22795 or (SAG0014_RS19415 or SAG0014_RS22805) or (SAG0014_RS19420 or SAG0014_RS22800) or (SAG0014_RS21765 or SAG0014_RS22815)
   MetaNetX MNXR66733

74. L-alanyl-L-glutamate transport via ABC system (ALAGLUabc)
   L-alanyl-L-glutamate [extracellular space] + ATP [cytosol] + H2O [cytosol] -> ADP [cytosol] + L-alanyl-L-glutamate [cytosol] + H+ [cytosol] + phosphate [cytosol]
   Genes: SAG0014_RS22795 or (SAG0014_RS19415 or SAG0014_RS22805) or (SAG0014_RS22800 or SAG0014_RS19420) or (SAG0014_RS22815 or SAG0014_RS21765)
   MetaNetX MNXR27782

75. L-alanylglycine transport via ABC system (ALAGLYabc)
   L-alanylglycine [extracellular space] + ATP [cytosol] + H2O [cytosol] -> ADP [cytosol] + L-alanylglycine [cytosol] + H+ [cytosol] + phosphate [cytosol]
   Genes: SAG0014_RS22795 or (SAG0014_RS19415 or SAG0014_RS22805) or (SAG0014_RS19420 or SAG0014_RS22800) or (SAG0014_RS21765 or SAG0014_RS22815)
   MetaNetX MNXR66734

76. L-alanyl-L-histidine transport via ABC system (ALAHISabc)
   L-alanyl-L-histidine [extracellular space] + ATP [cytosol] + H2O [cytosol] -> ADP [cytosol] + L-alanyl-L-histidine [cytosol] + H+ [cytosol] + phosphate [cytosol]
   Genes: SAG0014_RS22795 or (SAG0014_RS19415 or SAG0014_RS22805) or (SAG0014_RS19420 or SAG0014_RS22800) or (SAG0014_RS21765 or SAG0014_RS22815)
   MetaNetX MNXR66735

77. L-alanyl-L-leucine transport via ABC system (ALALEUabc)
   L-alanyl-L-leucine [extracellular space] + ATP [cytosol] + H2O [cytosol] -> ADP [cytosol] + L-alanyl-L-leucine [cytosol] + H+ [cytosol] + phosphate [cytosol]
   Genes: SAG0014_RS22795 or (SAG0014_RS22805 or SAG0014_RS19415) or (SAG0014_RS19420 or SAG0014_RS22800) or (SAG0014_RS22815 or SAG0014_RS21765)
   MetaNetX MNXR66736

78. L-alanyl-L-threonine transport via ABC system (ALATHRabc)
   L-alanyl-L-threonine [extracellular space] + ATP [cytosol] + H2O [cytosol] -> ADP [cytosol] + L-alanyl-L-threonine [cytosol] + H+ [cytosol] + phosphate [cytosol]
   Genes: SAG0014_RS22795 or (SAG0014_RS22805 or SAG0014_RS19415) or (SAG0014_RS19420 or SAG0014_RS22800) or (SAG0014_RS21765 or SAG0014_RS22815)
   MetaNetX MNXR79909

79. L-Alanine Reversible Transport via Proton Symport (ALAt2r)
   L-alanine [extracellular space] + H+ [extracellular space] <-> L-alanine [cytosol] + H+ [cytosol]
   MetaNetX MNXR95704

80. transport of D-Glucuronate 4-Hydroxyalprazolam Glucuronide (ALPZ_4OH_GLCt)
   4-Hydroxyalprazolam Glucuronide [extracellular space] -> 4-Hydroxyalprazolam Glucuronide [cytosol]
   Genes: 1154776.3.1231_58.peg

81. beta-glucuronidase reaction product export 4-Hydroxyalprazolam (ALPZ_4OHte)
   4-Hydroxyalprazolam [cytosol] -> 4-Hydroxyalprazolam [extracellular space]

82. transport of D-Glucuronate Alpha-Hydroxyalprazolam Glucuronide (ALPZ_AOH_GLCt)
   Alpha-Hydroxyalprazolam Glucuronide [extracellular space] -> Alpha-Hydroxyalprazolam Glucuronide [cytosol]
   Genes: 1154776.3.1231_58.peg

83. beta-glucuronidase reaction product export Alpha-Hydroxyalprazolam (ALPZ_AOHte)
   Alpha-Hydroxyalprazolam [cytosol] -> Alpha-Hydroxyalprazolam [extracellular space]

84. transport of D-Glucuronate Desmethylalfentanil Glucuronide (AM14 Glucuronide) (AM14_GLCt)
   Desmethylalfentanil Glucuronide (AM14 Glucuronide) [extracellular space] -> Desmethylalfentanil Glucuronide (AM14 Glucuronide) [cytosol]
   Genes: 1154776.3.1231_58.peg

85. beta-glucuronidase reaction product export Desmethylalfentanil (AM14) (AM14te)
   Desmethylalfentanil (AM14) [cytosol] -> Desmethylalfentanil (AM14) [extracellular space]

86. beta-glucuronidase reaction product export AM1c (cyclosporine) (AM1CCSte)
   AM1c (cyclosporine) [cytosol] -> AM1c (cyclosporine) [extracellular space]

87. transport of D-Glucuronate AM1c-glucuronide (cyclosporine) (AM1CGLCt)
   AM1c-glucuronide (cyclosporine) [extracellular space] -> AM1c-glucuronide (cyclosporine) [cytosol]
   Genes: 1154776.3.1231_58.peg

88. transport of D-Glucuronate N-(4-Hydroxyphenyl)Propanamide Glucuronide (AM5 Glucuronide) (AM5_GLCt)
   N-(4-Hydroxyphenyl)Propanamide Glucuronide (AM5 Glucuronide) [extracellular space] -> N-(4-Hydroxyphenyl)Propanamide Glucuronide (AM5 Glucuronide) [cytosol]
   Genes: 1154776.3.1231_58.peg

89. beta-glucuronidase reaction product export N-(4-Hydroxyphenyl)Propanamide (AM5) (AM5te)
   N-(4-Hydroxyphenyl)Propanamide (AM5) [cytosol] -> N-(4-Hydroxyphenyl)Propanamide (AM5) [extracellular space]

90. transport of D-Glucuronate Desmethylnoralfentanil Glucuronide (AM6 Glucuronide) (AM6_GLCt)
   Desmethylnoralfentanil Glucuronide (AM6 Glucuronide) [extracellular space] -> Desmethylnoralfentanil Glucuronide (AM6 Glucuronide) [cytosol]
   Genes: 1154776.3.1231_58.peg

91. beta-glucuronidase reaction product export Desmethylnoralfentanil (AM6) (AM6te)
   Desmethylnoralfentanil (AM6) [cytosol] -> Desmethylnoralfentanil (AM6) [extracellular space]

92. transport of D-Glucuronate Carboxylamiodarone Glucuronide (M19) (AMIO_C_GLCt)
   Carboxylamiodarone Glucuronide (M19) [extracellular space] -> Carboxylamiodarone Glucuronide (M19) [cytosol]
   Genes: 1154776.3.1231_58.peg

93. beta-glucuronidase reaction product export Carboxylamiodarone (M12) (AMIO_Cte)
   Carboxylamiodarone (M12) [cytosol] -> Carboxylamiodarone (M12) [extracellular space]

94. transport of D-Glucuronate Amiodarone Glucuronide (M16) (AMIO_GLCt)
   Amiodarone Glucuronide (M16) [extracellular space] -> Amiodarone Glucuronide (M16) [cytosol]
   Genes: 1154776.3.1231_58.peg

95. beta-glucuronidase reaction product export Amiodarone (AMIOte)
   Amiodarone [cytosol] -> Amiodarone [extracellular space]

96. transport of D-Glucuronate Amantadine M6 Glucuronide (AMNTD_M6_GLCt)
   Amantadine M6 Glucuronide [extracellular space] -> Amantadine M6 Glucuronide [cytosol]
   Genes: 1154776.3.1231_58.peg

97. beta-glucuronidase reaction product export Oxidation Product Of M3 M6 (AMNTD_M6te)
   Oxidation Product Of M3 M6 [cytosol] -> Oxidation Product Of M3 M6 [extracellular space]

98. transport of D-Glucuronate 4-Aminobenzoylglycine Glucuronide (AMN_B_GLY_GLCt)
   4-Aminobenzoylglycine Glucuronide [extracellular space] -> 4-Aminobenzoylglycine Glucuronide [cytosol]
   Genes: 1154776.3.1231_58.peg

99. beta-glucuronidase reaction product export 4-Aminobenzoylglycine (AMN_B_GLYte)
   4-Aminobenzoylglycine [cytosol] -> 4-Aminobenzoylglycine [extracellular space]

100. arbutin transport via PEP:Pyr PTS (ARBTpts)
   Arbutin [extracellular space] + Phosphoenolpyruvate [cytosol] -> Arbutin 6-phosphate [cytosol] + Pyruvate [cytosol]
   Genes: (SAG0014_RS18725 or SAG0014_RS16460) and unknown gene and (SAG0014_RS16460 or SAG0014_RS18725) and (SAG0014_RS16460 or SAG0014_RS18725) and SAG0014_RS22770
   MetaNetX MNXR27756

101. L-arabinose transport via ABC system (ARBabc), EC 3.6.3.17
   L-arabinose [extracellular space] + ATP [cytosol] + H2O [cytosol] -> ADP [cytosol] + L-arabinose [cytosol] + H+ [cytosol] + phosphate [cytosol]
   Genes: SAG0014_RS25505
   MetaNetX MNXR774

102. L-arginine transport via ABC system (ARGabc), EC 3.6.3.21
   L-arginine [extracellular space] + ATP [cytosol] + H2O [cytosol] -> ADP [cytosol] + L-arginine [cytosol] + H+ [cytosol] + phosphate [cytosol]
   Genes: 1154776.3.1893_30.peg
   MetaNetX MNXR785

103. Y+Lat2 Utilized Transport (r1667)
   L-arginine [extracellular space] + Ornithine [cytosol] <-> L-arginine [cytosol] + Ornithine [extracellular space]
   Genes: 1154776.3.1423.peg or 1154776.3.953.peg
   MetaNetX MNXR30738

104. L arginine transport in via proton symport (ARGt2)
   L-arginine [extracellular space] + H+ [extracellular space] -> L-arginine [cytosol] + H+ [cytosol]
   MetaNetX MNXR786

105. arsenobetaine transport in via ABC system (ARSENBabc)
   Arsenobetaine [extracellular space] + ATP [cytosol] + H2O [cytosol] -> ADP [cytosol] + Arsenobetaine [cytosol] + H+ [cytosol] + phosphate [cytosol]
   Genes: SAG0014_RS17120 and SAG0014_RS17120 and SAG0014_RS17115
   MetaNetX MNXR79898

106. L-asparagine reversible transport via proton symport (ASNt2r)
   L-asparagine [extracellular space] + H+ [extracellular space] <-> L-asparagine [cytosol] + H+ [cytosol]
   MetaNetX MNXR849

107. L-aspartate reversible transport via proton symport (ASPt2r)
   L-aspartate [extracellular space] + H+ [extracellular space] <-> L-aspartate [cytosol] + H+ [cytosol]
   MetaNetX MNXR873

108. beta-glucuronidase reaction product export atorvastatin-acid (ATVACIDte)
   atorvastatin-acid [cytosol] -> atorvastatin-acid [extracellular space]

109. transport of D-Glucuronate atorvastatin-acyl-glucuronide / G2 (ATVACYLGLUCt)
   atorvastatin-acyl-glucuronide / G2 [extracellular space] -> atorvastatin-acyl-glucuronide / G2 [cytosol]
   Genes: 1154776.3.1231_58.peg

110. transport of D-Glucuronate atorvastatin-ether-glucuronide -G1 (ATVETHGLUCt)
   atorvastatin-ether-glucuronide -G1 [extracellular space] -> atorvastatin-ether-glucuronide -G1 [cytosol]
   Genes: 1154776.3.1231_58.peg

111. transport of D-Glucuronate atorvastatin-lactone-ether-glucuronide / G3 (ATVLACGLUCt)
   atorvastatin-lactone-ether-glucuronide / G3 [extracellular space] -> atorvastatin-lactone-ether-glucuronide / G3 [cytosol]
   Genes: 1154776.3.1231_58.peg

112. beta-glucuronidase reaction product export atorvastatin-lactone (ATVLACte)
   atorvastatin-lactone [cytosol] -> atorvastatin-lactone [extracellular space]

113. transport of D-Glucuronate Bis-(P-Hydroxy-Phenyl)-Pyridyl-2-Methane Glucuronide (BHPM_GLCt)
   Bis-(P-Hydroxy-Phenyl)-Pyridyl-2-Methane Glucuronide [extracellular space] -> Bis-(P-Hydroxy-Phenyl)-Pyridyl-2-Methane Glucuronide [cytosol]
   Genes: 1154776.3.1231_58.peg

114. beta-glucuronidase reaction product export (Bis-(P-Hydroxyphenyl)-Pyridyl-2-Methane (BHPMte)
   (Bis-(P-Hydroxyphenyl)-Pyridyl-2-Methane [cytosol] -> (Bis-(P-Hydroxyphenyl)-Pyridyl-2-Methane [extracellular space]

115. beta-glucuronidase reaction product export BILR 355 (BILR_355te)
   BILR 355 [cytosol] -> BILR 355 [extracellular space]

116. transport of D-Glucuronate BILR M10 (BILR_M10t)
   BILR M10 [extracellular space] -> BILR M10 [cytosol]
   Genes: 1154776.3.1231_58.peg

117. transport of D-Glucuronate BILR M12 (BILR_M12t)
   BILR M12 [extracellular space] -> BILR M12 [cytosol]
   Genes: 1154776.3.1231_58.peg

118. beta-glucuronidase reaction product export BILR M14 (BILR_M14te)
   BILR M14 [cytosol] -> BILR M14 [extracellular space]

119. transport of D-Glucuronate BILR M15 (BILR_M15t)
   BILR M15 [extracellular space] -> BILR M15 [cytosol]
   Genes: 1154776.3.1231_58.peg

120. transport of D-Glucuronate BILR M16 (BILR_M16t)
   BILR M16 [extracellular space] -> BILR M16 [cytosol]
   Genes: 1154776.3.1231_58.peg

121. beta-glucuronidase reaction product export BILR M7 (BILR_M7te)
   BILR M7 [cytosol] -> BILR M7 [extracellular space]

122. transport of D-Glucuronate Bosentan Glucuronide (BSN_GLCt)
   Bosentan Glucuronide [extracellular space] -> Bosentan Glucuronide [cytosol]
   Genes: 1154776.3.1231_58.peg

123. beta-glucuronidase reaction product export Bosentan (BSNte)
   Bosentan [cytosol] -> Bosentan [extracellular space]

124. Biotin transport via ABC system (BTNabc)
   ATP [cytosol] + Biotin [extracellular space] + H2O [cytosol] -> ADP [cytosol] + Biotin [cytosol] + H+ [cytosol] + phosphate [cytosol]
   Genes: 1154776.3.1082_16.peg or 1154776.3.2081_16.peg
   MetaNetX MNXR27598

125. transport of D-Glucuronate Benzoic acid glucuronide (BZ_GLCt)
   Benzoic Acid Glucuronide [extracellular space] -> Benzoic Acid Glucuronide [cytosol]
   Genes: 1154776.3.1231_58.peg

126. beta-glucuronidase reaction product export Benzoate (BZte)
   benzoate [cytosol] -> benzoate [extracellular space]

127. Transport of D-Glucuronate (in),S-carboxy ibuprofen glucuronide (CARIBUPGLU_St)
   S-carboxy ibuprofen glucuronide [extracellular space] -> S-carboxy ibuprofen glucuronide [cytosol]
   Genes: 1154776.3.1231_58.peg

128. beta-glucuronidase reaction product export,S-carboxy ibuprofen (CARIBUP_Ste)
   S-carboxy ibuprofen [cytosol] -> S-carboxy ibuprofen [extracellular space]

129. Calcium transport via proton antiport, irreversible (CAt4i)
   calcium(2+) [extracellular space] + H+ [cytosol] -> calcium(2+) [cytosol] + H+ [extracellular space]
   MetaNetX MNXR1036

130. transport of D-Glucuronate Carbamazepine Glucuronide (CBZ_GLCt)
   Carbamazepine Glucuronide [extracellular space] -> Carbamazepine Glucuronide [cytosol]
   Genes: 1154776.3.1231_58.peg

131. beta-glucuronidase reaction product export Carbamazepine (CBZte)
   Carbamazepine [cytosol] -> Carbamazepine [extracellular space]

132. transport of D-Glucuronate CD6168 Glucuronide (CD6168_GLCt)
   CD6168 Glucuronide [extracellular space] -> CD6168 Glucuronide [cytosol]
   Genes: 1154776.3.1231_58.peg

133. beta-glucuronidase reaction product export CD6168 (CD6168te)
   CD6168 [cytosol] -> CD6168 [extracellular space]

134. cellobiose transport via PEPPyr PTS (CELBpts)
   cellobiose [extracellular space] + Phosphoenolpyruvate [cytosol] -> 6-Phospho-beta-D-glucosyl-(1,4)-D-glucose [cytosol] + Pyruvate [cytosol]
   Genes: (unknown gene and SAG0014_RS18550) or SAG0014_RS18545
   MetaNetX MNXR66727

135. L-cysteinylglycine transport via ABC system (CGLYabc)
   ATP [cytosol] + L-cysteinylglycine [extracellular space] + H2O [cytosol] -> ADP [cytosol] + L-cysteinylglycine [cytosol] + H+ [cytosol] + phosphate [cytosol]
   Genes: SAG0014_RS22795 or (SAG0014_RS19415 or SAG0014_RS22805) or (SAG0014_RS19420 or SAG0014_RS22800) or (SAG0014_RS21765 or SAG0014_RS22815)
   MetaNetX MNXR1130

136. transport of D-Glucuronate Chloramphenicol 3-Glucuronide (CHLPHNCL_GLCt)
   Chloramphenicol 3-Glucuronide [extracellular space] -> Chloramphenicol 3-Glucuronide [cytosol]
   Genes: 1154776.3.1231_58.peg

137. choline transport via ABC system (CHLabc)
   ATP [cytosol] + Choline [extracellular space] + H2O [cytosol] -> ADP [cytosol] + Choline [cytosol] + H+ [cytosol] + phosphate [cytosol]
   Genes: SAG0014_RS15070 and SAG0014_RS15055 and SAG0014_RS15065 and SAG0014_RS15060
   MetaNetX MNXR1145

138. Choline ABC transport (CHOLabc)
   ATP [cytosol] + Choline sulfate [extracellular space] + H2O [cytosol] -> ADP [cytosol] + Choline sulfate [cytosol] + H+ [cytosol] + phosphate [cytosol]
   Genes: SAG0014_RS15060 and SAG0014_RS15065 and SAG0014_RS15070 and SAG0014_RS15055
   MetaNetX MNXR1157

139. transport of D-Glucuronate Carboxycelecoxib Glucuronide (CLCXB_C_GLCt)
   Carboxycelecoxib Glucuronide [extracellular space] -> Carboxycelecoxib Glucuronide [cytosol]
   Genes: 1154776.3.1231_58.peg

140. beta-glucuronidase reaction product export Carboxycelecoxib (CLCXB_Cte)
   Carboxycelecoxib [cytosol] -> Carboxycelecoxib [extracellular space]

141. transport of D-Glucuronate Celecoxib Glucuronide (CLCXB_GLCt)
   Celecoxib Glucuronide [extracellular space] -> Celecoxib Glucuronide [cytosol]
   Genes: 1154776.3.1231_58.peg

142. beta-glucuronidase reaction product export Celecoxib (CLCXBte)
   Celecoxib [cytosol] -> Celecoxib [extracellular space]

143. beta-glucuronidase reaction product export Clopidogrel Carboxylic Acid (CLOBI_Cte)
   Clopidogrel Carboxylic Acid [cytosol] -> Clopidogrel Carboxylic Acid [extracellular space]

144. transport of D-Glucuronate Clopidogrel Acyl-Beta-D-Glucuronide (CLOBI_GLCt)
   Clopidogrel Acyl-Beta-D-Glucuronide [extracellular space] -> Clopidogrel Acyl-Beta-D-Glucuronide [cytosol]
   Genes: 1154776.3.1231_58.peg

145. CO2 Transporter via Diffusion (CO2t)
   CO2 [extracellular space] <-> CO2 [cytosol]
   MetaNetX MNXR96810

146. cobalt transport in/out via permease (no H+) (COBALTt5)
   Co2+ [cytosol] <-> Co2+ [extracellular space]
   Genes: SAG0014_RS25065 or SAG0014_RS17435 or SAG0014_RS14260
   MetaNetX MNXR82021

147. L-carnitine transport via ABC system (CRNabc)
   ATP [cytosol] + L-Carnitine [extracellular space] + H2O [cytosol] -> ADP [cytosol] + L-Carnitine [cytosol] + H+ [cytosol] + phosphate [cytosol]
   Genes: SAG0014_RS15055 and SAG0014_RS15070 and SAG0014_RS15065 and SAG0014_RS15060
   MetaNetX MNXR93923

148. beta-glucuronidase reaction product export cerivastatin-M1 (CRVSM1te)
   cerivastatin-M1 [cytosol] -> cerivastatin-M1 [extracellular space]

149. beta-glucuronidase reaction product export cerivastatin-M23 (CRVSM23te)
   cerivastatin-M23 [cytosol] -> cerivastatin-M23 [extracellular space]

150. Crotono-betaine ABC transport (CTBTabc)
   ATP [cytosol] + crotonobetaine [extracellular space] + H2O [cytosol] -> ADP [cytosol] + crotonobetaine [cytosol] + H+ [cytosol] + phosphate [cytosol]
   Genes: SAG0014_RS17115 and SAG0014_RS17120 and SAG0014_RS17120
   MetaNetX MNXR1315

151. transport of D-Glucuronate cerivastatin-M1-glucuronide (CVM1GLUCt)
   cerivastatin-M1-glucuronide [extracellular space] -> cerivastatin-M1-glucuronide [cytosol]
   Genes: 1154776.3.1231_58.peg

152. transport of D-Glucuronate cerivastatin-M23-glucuronide (CVM23GLUCt)
   cerivastatin-M23-glucuronide [extracellular space] -> cerivastatin-M23-glucuronide [cytosol]
   Genes: 1154776.3.1231_58.peg

153. L-cysteine transport via ABC system (CYSabc), EC 3.6.3.21
   ATP [cytosol] + L-cysteine [extracellular space] + H2O [cytosol] -> ADP [cytosol] + L-cysteine [cytosol] + H+ [cytosol] + phosphate [cytosol]
   Genes: 1154776.3.2139_19.peg or 1154776.3.600_20.peg or 1154776.3.601_19.peg
   MetaNetX MNXR1366

154. transport of D-Glucuronate Deaminated Amiodarone Glucuronide (M14) (DAA_GLCt)
   Deaminated Amiodarone Glucuronide (M14) [extracellular space] -> Deaminated Amiodarone Glucuronide (M14) [cytosol]
   Genes: 1154776.3.1231_58.peg

155. beta-glucuronidase reaction product export Deaminated Amiodarone (M5) (DAAte)
   Deaminated Amiodarone (M5) [cytosol] -> Deaminated Amiodarone (M5) [extracellular space]

156. diacetyl transport out via proton antiport (DACTt3)
   Diacetyl [cytosol] + H+ [extracellular space] -> Diacetyl [extracellular space] + H+ [cytosol]

157. M-diaminopimelic acid ABC transport (DAPabc)
   meso-2,6-Diaminoheptanedioate [extracellular space] + ATP [cytosol] + H2O [cytosol] -> meso-2,6-Diaminoheptanedioate [cytosol] + ADP [cytosol] + H+ [cytosol] + phosphate [cytosol]
   MetaNetX MNXR1433

158. transport of D-Glucuronate Diclofenac Acyl Glucuronide (DCF_GLCt)
   Diclofenac Acyl Glucuronide [extracellular space] -> Diclofenac Acyl Glucuronide [cytosol]
   Genes: 1154776.3.1231_58.peg

159. beta-glucuronidase reaction product export Diclofenac (DCFte)
   Diclofenac [cytosol] -> Diclofenac [extracellular space]